Valine, leucine and isoleucine degradation in an organism or community that the file does not name
Subsystem of SRR9205781.asm1 (Gibbons-Lab/2021_microbiome_course_data), a genome-scale metabolic model of an organism or community that the file does not name. It holds 9 reactions and 8 genes.
The model file names no subsystems; reactions are grouped by the subsystem or pathway that their identifiers have in BiGG, VMH, KEGG or MetaCyc, so a group may be only a fragment of its pathway.

- 3-Methylbut-2-enoyl-CoA + ATP + Bicarbonate → 3-Methylglutaconyl-CoA + ADP + H+ + Phosphate in the cytosol. Methylcrotonoyl-CoA carboxylase (EC 6.4.1.4), encoded by k141_68_25 or (k141_68_23 and k141_68_25).
- 3-Methylglutaconyl-CoA + H2O ⇌ Hydroxymethylglutaryl CoA in the cytosol. Methylglutaconyl-CoA hydratase (EC 4.2.1.18), no gene assigned.
- 4-Methyl-2-oxopentanoate + Coenzyme A + Nicotinamide adenine dinucleotide ⇌ CO2 + Isovaleryl-CoA + Nicotinamide adenine dinucleotide - reduced in the cytosol. 2-oxoisovalerate dehydrogenase (acylating; 4-methyl-2-oxopentaoate) (EC 1.2.1.25), encoded by (k141_23_29 and k141_23_30) or (k141_23_29 and k141_27_31) or (k141_23_29 and k141_80_72) or (k141_23_29 and k141_23_30 and k141_27_31) or (k141_23_29 and k141_23_30 and k141_80_72).
- 3-Methyl-2-oxobutanoate + Coenzyme A + Nicotinamide adenine dinucleotide → CO2 + Isobutyryl-CoA + Nicotinamide adenine dinucleotide - reduced in the cytosol. 2-oxoisovalerate dehydrogenase (acylating; 3-methyl-2-oxobutanoate) (EC 1.2.1.25), encoded by (k141_23_29 and k141_23_30) or (k141_23_29 and k141_27_31) or (k141_23_29 and k141_80_72) or (k141_23_29 and k141_23_30 and k141_27_31) or (k141_23_29 and k141_23_30 and k141_80_72).
- (S)-3-Methyl-2-oxopentanoate + Coenzyme A + Nicotinamide adenine dinucleotide → 2-Methylbutanoyl-CoA + CO2 + Nicotinamide adenine dinucleotide - reduced in the cytosol. 2-oxoisovalerate dehydrogenase (acylating; 3-methyl-2-oxopentanoate) (EC 1.2.1.25), encoded by (k141_23_29 and k141_23_30) or (k141_23_29 and k141_27_31) or (k141_23_29 and k141_80_72) or (k141_23_29 and k141_23_30 and k141_27_31) or (k141_23_29 and k141_23_30 and k141_80_72).
- 2-Methylbutanoyl-CoA + Flavin adenine dinucleotide oxidized → Trans-2-Methylbut-2-enoyl-CoA + Flavin adenine dinucleotide reduced in the cytosol. 2-oxoisovalerate dehydrogenase (acylating; 3-methyl-2-oxopentanoate) (EC 1.3.99.3), no gene assigned.
- Trans-2-Methylbut-2-enoyl-CoA + H2O → (S)-3-Hydroxy-2-methylbutyryl-CoA in the cytosol. 2 Methylprop 2 enoyl CoA  2 Methylbut 2 enoyl CoA (EC 4.2.1.17), encoded by k141_107_22.
- (S)-3-Hydroxy-2-methylbutyryl-CoA + Nicotinamide adenine dinucleotide ⇌ 2-Methyl-3-acetoacetyl-CoA + H+ + Nicotinamide adenine dinucleotide - reduced in the cytosol. 3 hydroxyacyl CoA dehydrogenase  2 Methylacetoacetyl CoA (EC 1.1.1.178, 1.1.1.35), encoded by k141_74_72.
- 2-Methyl-3-acetoacetyl-CoA + Coenzyme A → Acetyl-CoA + Propanoyl-CoA in the cytosol. 2-Methylacetyl-CoA thiolase (EC 2.3.1.16, 2.3.1.9), no gene assigned.